Transport [erm, er] in Saccharomyces cerevisiae S288C
Subsystem of Model Exported from COBRA Toolbox (hongzhonglu/yeast_GEM_multi_omics_analysis), a genome-scale metabolic model of Saccharomyces cerevisiae S288C. It holds 4 reactions.

1. lignoceric acid transport, ER membrane-ER
   lignoceric acid (s_2869) ⇌ lignoceric acid (s_1085)  (cytoplasm)

2. cerotic acid transport, ER membrane-ER
   cerotic acid (s_2870) ⇌ cerotic acid (s_0507)  (cytoplasm)

3. ergosterol transport, ER-ER membrane
   ergosterol (s_0667) ⇌ ergosterol (s_3441)  (cytoplasm)

4. phosphate transport, ER-ER membrane
   phosphate (s_1323) → phosphate (s_2966)  (cytoplasm)